One subsystem of Model Exported from COBRA Toolbox (emilpaulitz/PCM), a genome-scale metabolic model of an organism or community that the file does not name: 3 reactions and 5 genes.

- Glutamine + H+, proton + Chorismate + 10.8875 prot_G00567 → Glutamate + 4-Amino-4-deoxychorismate in the chloroplast. chorismate:L-glutamine aminotransferase; 2.6.1.85, encoded by ATAre_2_2G28020.
- 4-Amino-4-deoxychorismate + 0.630835 prot_A0A1I9LMN9 + 0.561127 prot_G00599 + 0.242813 prot_G01219 → Pyruvate + H+, proton + 4-Aminobenzoate; p-ABA in the chloroplast. 4-amino-4-deoxychorismate pyruvate-lyase; 4.1.3.38, encoded by ATAre_2_2G28700 and At3g55870 and ATAre_2_5G56100.
- 4-Amino-4-deoxychorismate + 0.561127 prot_G00599 + 0.242813 prot_G01219 + 0.532225 prot_G01371 → Pyruvate + H+, proton + 4-Aminobenzoate; p-ABA in the chloroplast. 4-amino-4-deoxychorismate pyruvate-lyase; 4.1.3.38, encoded by ATAre_2_2G28700 and ATAre_2_5G14480 and ATAre_2_5G56100.

Genes: ATAre_2_2G28020, ATAre_2_2G28700, At3g55870, ATAre_2_5G56100, ATAre_2_5G14480

Subsystem: MetaCyc:4-aminobenzoate biosynthesis I